Protein export - Ochrobactrum sp. EEELCW01
KEGG pathway ocl03060
Organism: Ochrobactrum sp. EEELCW01 (Prokaryotes > Bacteria > Alphaproteobacteria > Ochrobactrum)
Projected from a reference pathway through KEGG orthologs, so not all of it need apply to this organism.
Only part of this genome's gene assignments is listed here.
Class: Genetic Information Processing > Folding, sorting and degradation

[Genes]
- ffs (GTN27_00090): signal recognition particle 4.5S RNA [K01983]
- secA (GTN27_11210): preprotein translocase subunit SecA [K03070; EC 7.4.2.8]
- secB (GTN27_11985): preprotein translocase subunit SecB [K03071]
- secE (GTN27_07050): preprotein translocase subunit SecE [K03073]
- secG (GTN27_06510): preprotein translocase subunit SecG [K03075]
- secY (GTN27_06880): preprotein translocase subunit SecY [K03076]
- lepB (GTN27_03440): signal peptidase I [K03100; EC 3.4.21.89]
- ftsY (GTN27_11690): fused signal recognition particle receptor [K03110]
- tatB (GTN27_05225): sec-independent protein translocase protein TatB [K03117]
- tatC (GTN27_05230): sec-independent protein translocase protein TatC [K03118]
- yajC (GTN27_05260): preprotein translocase subunit YajC [K03210]
- yidC (GTN27_09540): YidC/Oxa1 family membrane protein insertase [K03217]
